Path2Models BMID000000142148: Carbon fixation pathways in prokaryotes
Organism: Shewanella putrefaciens (strain 200)
27 reactions and 60 genes.
The model assigns no subsystems; reactions are grouped by the KEGG pathway of their KEGG reaction, so a group may be only a fragment of its pathway. Arrows are two-way because the pipeline did not curate directions.

- ADP + phosphate + succinyl-CoA(5-) <=> CoA + succinate(2-) + ATP in the intracellular. Succinate:CoA ligase (ADP-forming) (EC 6.2.1.4, 6.2.1.5), encoded by Sput200_2291 or Sput200_2292.
- H(+) + succinate(2-) + FAD <=> H(+) + FADH2 + fumarate(2-) in the intracellular. Succinate:(acceptor) oxidoreductase (EC 1.3.5.1, 1.3.99.1), encoded by Sput200_0127 or Sput200_0209 or Sput200_0210 or Sput200_0211 or Sput200_0212 or Sput200_0801 or Sput200_0902 or Sput200_2295 or Sput200_2296 or Sput200_2297 or Sput200_2298 or Sput200_3576 or Sput200_3577 or Sput200_3578 or Sput200_3579.
- H2O + fumarate(2-) <=> (S)-malate in the intracellular. (S)-malate hydro-lyase (fumarate-forming) (EC 4.2.1.2), encoded by Sput200_0206 or Sput200_0525 or Sput200_2186.
- H(+) + NADH(2-) + oxaloacetate <=> NAD(+) + (S)-malate in the intracellular. (S)-malate:NAD+ oxidoreductase (EC 1.1.1.299, 1.1.1.37, 1.1.1.38), encoded by Sput200_3353.
- succinyl-CoA(5-) + (S)-malate <=> (S)-malyl-CoA + succinate(2-) in the intracellular. succinyl-CoA:malate CoA-transferase (EC 2.8.3.-), encoded by Sput200_2291 or Sput200_2292.
- H(+) + NADH(2-) + acetoacetyl-CoA(4-) <=> (S)-3-hydroxybutanoyl-CoA(4-) + NAD(+) in the intracellular. (S)-3-Hydroxybutanoyl-CoA:NAD+ oxidoreductase (EC 1.1.1.157, 1.1.1.211, 1.1.1.35), encoded by Sput200_0013 or Sput200_2483.
- H2O + crotonoyl-CoA(4-) <=> (S)-3-hydroxybutanoyl-CoA(4-) in the intracellular. (S)-3-Hydroxybutanoyl-CoA hydro-lyase (EC 4.2.1.-, 4.2.1.116, 4.2.1.17, 4.2.1.55), encoded by Sput200_0013 or Sput200_2483.
- H(+) + NADH(2-) + (6R)-5,10-methylenetetrahydrofolate <=> 5-methyltetrahydrofolate(2-) + NAD(+) in the intracellular. 5-methyltetrahydrofolate:NAD+ oxidoreductase (EC 1.5.1.20), encoded by Sput200_0549.
- H2O + cis-aconitate(3-) <=> isocitrate(3-) in the intracellular. isocitrate hydro-lyase (cis-aconitate-forming) (EC 4.2.1.3), encoded by Sput200_3547 or Sput200_3658.
- CO(2) + 2-oxoglutarate + NADPH <=> NADP(+) + isocitrate(3-) in the intracellular. Isocitrate:NADP+ oxidoreductase (decarboxylating) (EC 1.1.1.42), encoded by Sput200_2253 or Sput200_1292.
- H(+) + malonyl-CoA(5-) + NADPH <=> CoA + 3-oxopropanoate + NADP(+) in the intracellular. 3-oxopropanoate:NADP+ oxidoreductase (CoA-malonylating) (EC 1.2.1.-, 1.2.1.18, 1.2.1.75), encoded by Sput200_1084 or Sput200_1413.
- (6R)-5,10-methylenetetrahydrofolate + NADP(+) <=> (6R)-5,10-methenyltetrahydrofolate + NADPH in the intracellular. 5,10-methylenetetrahydrofolate:NADP+ oxidoreductase (EC 1.5.1.5), encoded by Sput200_1500.
- H2O + (6R)-5,10-methenyltetrahydrofolate <=> H(+) + 10-formyltetrahydrofolate(2-) in the intracellular. 5,10-Methenyltetrahydrofolate 5-hydrolase (decyclizing) (EC 3.5.4.9, 6.3.4.3), encoded by Sput200_1500.
- ATP + formate + (6S)-5,6,7,8-tetrahydrofolate <=> 10-formyltetrahydrofolate(2-) + ADP + phosphate in the intracellular. Formate:tetrahydrofolate ligase (ADP-forming) (EC 3.5.4.9, 6.3.4.3), encoded by Sput200_3441 or Sput200_1000 or Sput200_1612 or Sput200_3532.
- formate + NADP(+) <=> CO(2) + NADPH in the intracellular. formate:NADP+ oxidoreductase (EC 1.2.1.2, 1.2.1.43), encoded by Sput200_3160 or Sput200_4042 or Sput200_4043 or Sput200_4044 or Sput200_4046 or Sput200_4047 or Sput200_4048.
- H(+) + oxaloacetate + phosphate <=> CO(2) + H2O + phosphoenolpyruvate in the intracellular. phosphate:oxaloacetate carboxy-lyase (adding phosphate;phosphoenolpyruvate-forming) (EC 4.1.1.31), encoded by Sput200_4030 or Sput200_0387.
- H(+) + CO(2) + reduced ferredoxin + acetyl-CoA(4-) <=> CoA + oxidized ferredoxin + pyruvate in the intracellular. pyruvate:ferredoxin 2-oxidoreductase (CoA-acetylating) (EC 1.2.7.-, 1.2.7.1), encoded by Sput200_2405 or Sput200_3553 or Sput200_3554 or Sput200_3555.
- 2 H(+) + CO(2) + 2 reduced ferredoxin + succinyl-CoA(5-) <=> CoA + 2 oxidized ferredoxin + 2-oxoglutarate in the intracellular. 2-oxoglutarate:ferredoxin oxidoreductase (decarboxylating) (EC 1.2.7.3), encoded by Sput200_2293 or Sput200_2294 or Sput200_3553.
- H2O + pyruvate + ATP <=> 2 H(+) + AMP + phosphoenolpyruvate + phosphate in the intracellular. ATP:pyruvate,water phosphotransferase (EC 2.7.9.2), encoded by Sput200_2266 or Sput200_2127.
- pyruvate + ATP + bicarbonate <=> H(+) + oxaloacetate + ADP + phosphate in the intracellular. Pyruvate:carbon-dioxide ligase (ADP-forming) (EC 6.4.1.1), encoded by Sput200_1028 or Sput200_1029 or Sput200_1030.
- CoA + citrate + ATP <=> acetyl-CoA(4-) + oxaloacetate + ADP + phosphate in the intracellular. acetyl-CoA:oxaloacetate C-acetyltransferase [(pro-S)-carboxymethyl-forming, ADP-phosphorylating] (EC 2.3.3.8, 4.1.3.6), encoded by Sput200_2299.
- diphosphate(3-) + AMP + acetyl-CoA(4-) <=> CoA + acetate + ATP in the intracellular. Acetate:CoA ligase (AMP-forming) (EC 6.2.1.1), encoded by Sput200_2375.
- acetyl phosphate(2-) + ADP <=> acetate + ATP in the intracellular. ATP:acetate phosphotransferase (EC 2.7.2.1, 2.7.2.15), encoded by Sput200_2408.
- CoA + acetoacetyl-CoA(4-) <=> 2 acetyl-CoA(4-) in the intracellular. Acetyl-CoA:acetyl-CoA C-acetyltransferase (EC 2.3.1.16, 2.3.1.9), encoded by Sput200_1412.
- CoA + acetyl phosphate(2-) <=> acetyl-CoA(4-) + phosphate in the intracellular. acetyl-CoA:phosphate acetyltransferase (EC 2.3.1.8), encoded by Sput200_2409.
- H2O + cis-aconitate(3-) <=> citrate in the intracellular. citrate hydro-lyase (cis-aconitate-forming) (EC 4.2.1.3, 4.2.1.4), encoded by Sput200_3547 or Sput200_3658.
- H2O + acryloyl-CoA(4-) <=> 3-hydroxypropanoyl-CoA(4-) in the intracellular. 3-Hydroxypropionyl-CoA hydro-lyase (EC 4.2.1.116, 4.2.1.17), encoded by Sput200_0013 or Sput200_2483.

Genes: Sput200_2375, Sput200_2291, Sput200_2292, Sput200_0206, Sput200_0525, Sput200_2186, Sput200_3547, Sput200_3658, Sput200_3353, Sput200_0013, Sput200_2483, Sput200_1412, Sput200_2409, Sput200_2408, Sput200_2253, Sput200_1292, Sput200_4030, Sput200_0387, Sput200_2266, Sput200_2127, Sput200_1084, Sput200_1413, Sput200_0127, Sput200_0209, Sput200_0210, Sput200_0211, Sput200_0212, Sput200_0801, Sput200_0902, Sput200_2295, Sput200_2296, Sput200_2297, Sput200_2298, Sput200_3576, Sput200_3577, Sput200_3578, Sput200_3579, Sput200_0549, Sput200_1500, Sput200_3441, Sput200_1000, Sput200_1612, Sput200_3532, Sput200_2405, Sput200_3553, Sput200_3554, Sput200_3555, Sput200_2299, Sput200_1028, Sput200_1029, Sput200_1030, Sput200_2293, Sput200_2294, Sput200_3160, Sput200_4042, Sput200_4043, Sput200_4044, Sput200_4046, Sput200_4047, Sput200_4048